One subsystem of 1776.13 (emmamglass/ProbioticsAndWomensHealth), a genome-scale metabolic model of Mycolicibacterium flavescens: 9 reactions and 17 genes.
The model file names no subsystems; reactions are grouped by the subsystem or pathway that their identifiers have in BiGG, VMH, KEGG or MetaCyc, so a group may be only a fragment of its pathway.
Identifiers like fre:Franean1_3590 are KEGG genes, often of other species, which seem to stand in for this genome's matching genes.

- Streptomycin + ATP <=> Streptomycin 6-phosphate + ADP + H+ in the cytosol. ATP:streptomycin 6-phosphotransferase (EC 2.7.1.72), encoded by fre:Franean1_3590 or msa:Mycsm_00737.
- ATP + D-Glucose <=> ADP + H+ + D-glucose-6-phosphate in the cytosol. Hexokinase (EC 2.7.1.1, 2.7.1.2), encoded by kal:KALB_1990 or rrd:RradSPS_0781.
- Glucose-1-phosphate + TTP <=> PPi + dTDPglucose in the cytosol. Dttp:Alpha-D-Glucose-1-Phosphate Thymidylyltransferase (EC 2.7.7.24), encoded by xyl:ET495_09035 or mphl:MPHLCCUG_04719.
- dTDPglucose => dTDP-4-oxo-6-deoxy-D-glucose + H2O in the cytosol. Dtdp-Glucose 4,6-Dehydratase (EC 4.2.1.46), encoded by hma:rrnAC2178 or mphl:MPHLCCUG_01369.
- dTDP-4-oxo-6-deoxy-D-glucose <=> dTDP-4-oxo-L-rhamnose in the cytosol. dTDP-4-dehydro-6-deoxy-D-glucose 3,5-epimerase (EC 5.1.3.13), encoded by mphl:MPHLCCUG_01368.
- dTDP-4-oxo-L-rhamnose + NADPH + H+ <=> dTDP-rhamnose + NADP in the cytosol. Dtdp-4-Dehydrorhamnose Reductase (EC 1.1.1.133), encoded by mphl:MPHLCCUG_01622.
- 6-O-phosphonato-alpha-D-glucopyranose => Inositol 3-phosphate in the cytosol. 1D-myo-inositol-3-phosphate lyase (isomerizing) (EC 5.5.1.4), encoded by mrh:MycrhN_1783.
- Inositol 3-phosphate + H2O => Phosphate + L-Inositol in the cytosol. Myo-Inositol-1(Or 4)-Monophosphatase (EC 3.1.3.25), encoded by mphl:MPHLCCUG_02806 or msa:Mycsm_02600 or pru:PRU_1146.
- L-Inositol + NAD <=> 2-Inosose + NADH + H+ in the cytosol. myo-Inositol:NAD+ 2-oxidoreductase (EC 1.1.1.18), encoded by phl:KKY_277 or nou:Natoc_3383 or labr:CHH27_23785.

Genes: phl:KKY_277, nou:Natoc_3383, labr:CHH27_23785, fre:Franean1_3590, msa:Mycsm_00737, kal:KALB_1990, rrd:RradSPS_0781, xyl:ET495_09035, mphl:MPHLCCUG_04719, hma:rrnAC2178, mphl:MPHLCCUG_01369, mphl:MPHLCCUG_02806, msa:Mycsm_02600, pru:PRU_1146, mphl:MPHLCCUG_01622, mphl:MPHLCCUG_01368, mrh:MycrhN_1783

Subsystem: Streptomycin biosynthesis